ecModel_batch (SysBioChalmers/EnzymeConstrained_humanModels): Fatty acid biosynthesis
Organism: Homo sapiens
99 reactions and 16 genes.

- H2O + palmitoyl-CoA → pmet_HMR_0709 in the peroxisome. (arm), encoded by ACOT7 or ACOT2 or PPT1 or ACOT4 or PPT2 or EGFL8.
- pmet_HMR_0709 [peroxisome] + 0.0075075 prot_O00154 [extracellular] → CoA [peroxisome] + H+ [peroxisome] + palmitate [peroxisome]. (No1), encoded by ACOT7.
- 0.0075075 prot_P49753 [extracellular] + pmet_HMR_0709 [peroxisome] → CoA [peroxisome] + H+ [peroxisome] + palmitate [peroxisome]. (No2), encoded by ACOT2.
- pmet_HMR_0709 [peroxisome] + 2.442e-05 prot_P50897 [extracellular] → CoA [peroxisome] + H+ [peroxisome] + palmitate [peroxisome]. (No3), encoded by PPT1.
- 0.0075075 prot_Q8N9L9 [extracellular] + pmet_HMR_0709 [peroxisome] → CoA [peroxisome] + H+ [peroxisome] + palmitate [peroxisome]. (No4), encoded by ACOT4.
- pmet_HMR_0709 [peroxisome] + 1.6734e-05 prot_Q9UMR5 [extracellular] → CoA [peroxisome] + H+ [peroxisome] + palmitate [peroxisome]. (No5), encoded by PPT2.
- dodecanoyl-[ACP] [cytosol] + H2O [cytosol] + 6.6138e-11 prot_P49327 [extracellular] → [ACP] [cytosol] + H+ [cytosol] + lauric acid [cytosol]. (No1), encoded by FASN.
- [ACP] [cytosol] + acetyl-CoA [cytosol] + 0.00010288 prot_P49327 [extracellular] → acetyl-[ACP] [cytosol] + CoA [cytosol]. (No1), encoded by FASN.
- acetyl-[ACP] [cytosol] + H+ [cytosol] + malonyl-[ACP] [cytosol] + 6.6138e-11 prot_P49327 [extracellular] → [ACP] [cytosol] + acetoacetyl-[ACP] [cytosol] + CO2 [cytosol]. Acyl-[Acyl-Carrier-Protein]:Malonyl-[Acyl-Carrier-Protein] C-Acyltransferase (Decarboxylating) Fatty Acid Biosynthesis (No1), encoded by FASN.
- [ACP] + malonyl-CoA → pmet_HMR_2151 in the cytosol. (arm), encoded by MCAT or FASN.
- pmet_HMR_2151 [cytosol] + 2.7778e-06 prot_Q8IVS2 [extracellular] → CoA [cytosol] + malonyl-[ACP] [cytosol]. (No1), encoded by MCAT.
- dodecanoyl-[ACP] [cytosol] + H+ [cytosol] + malonyl-[ACP] [cytosol] + 6.6138e-11 prot_P49327 [extracellular] → [ACP] [cytosol] + 3-oxotetradecanoyl-[ACP] [cytosol] + CO2 [cytosol]. Dodecanoyl-[Acyl-Carrier-Protein]:Malonyl-[Acyl-Carrier-Protein] C-Acyltransferase (Decarboxylating) Fatty Acid Biosynthesis (No1), encoded by FASN.
- butyryl-[ACP] [cytosol] + H+ [cytosol] + malonyl-[ACP] [cytosol] + 6.6138e-11 prot_P49327 [extracellular] → [ACP] [cytosol] + 3-oxohexanoyl-[ACP] [cytosol] + CO2 [cytosol]. Butyryl-[Acyl-Carrier Protein]:Malonyl-[Acyl-Carrier-Protein] C-Acyltransferase (Decarboxylating) Fatty Acid Biosynthesis (No1), encoded by FASN.
- H+ [cytosol] + hexanoyl-[ACP] [cytosol] + malonyl-[ACP] [cytosol] + 6.6138e-11 prot_P49327 [extracellular] → [ACP] [cytosol] + 3-oxooctanoyl-[ACP] [cytosol] + CO2 [cytosol]. Hexanoyl-[Acyl-Carrier Protein]:Malonyl-[Acyl-Carrier-Protein] C-Acyltransferase (Decarboxylating) Fatty Acid Biosynthesis (No1), encoded by FASN.
- H+ [cytosol] + malonyl-[ACP] [cytosol] + octanoyl-[ACP] [cytosol] + 6.6138e-11 prot_P49327 [extracellular] → [ACP] [cytosol] + 3-oxodecanoyl-[ACP] [cytosol] + CO2 [cytosol]. Octanoyl-[Acyl-Carrier Protein]:Malonyl-[Acyl-Carrier-Protein] C-Acyltransferase (Decarboxylating) Fatty Acid Biosynthesis (No1), encoded by FASN.
- decanoyl-[ACP] [cytosol] + H+ [cytosol] + malonyl-[ACP] [cytosol] + 6.6138e-11 prot_P49327 [extracellular] → [ACP] [cytosol] + 3-oxododecanoyl-[ACP] [cytosol] + CO2 [cytosol]. Decanoyl-[Acyl-Carrier Protein]:Malonyl-[Acyl-Carrier-Protein] C-Acyltransferase (Decarboxylating) Fatty Acid Biosynthesis (No1), encoded by FASN.
- H+ [cytosol] + malonyl-[ACP] [cytosol] + tetradecanoyl-[ACP] [cytosol] + 6.6138e-11 prot_P49327 [extracellular] → [ACP] [cytosol] + 3-oxohexadecanoyl-[ACP] [cytosol] + CO2 [cytosol]. Tetradecanoyl-[Acyl-Carrier Protein]:Malonyl-[Acyl-Carrier-Protein] C-Acyltransferase (Decarboxylating) Fatty Acid Biosynthesis (No1), encoded by FASN.
- H+ [cytosol] + hexadecanoyl-[ACP] [cytosol] + malonyl-[ACP] [cytosol] + 5.0413e-07 prot_Q9NWU1 [extracellular] → [ACP] [cytosol] + CO2 [cytosol] + 3-Oxostearoyl-ACP [cytosol]. 3-Oxoacyl-Acp Synthase, Mitochondrial Polyunsaturated Fatty Acid Biosynthesis (No1), encoded by OXSM.
- H+ [cytosol] + NADPH [cytosol] + 3-Oxostearoyl-ACP [cytosol] + 8.0585e-07 prot_P49327 [extracellular] → NADP+ [cytosol] + 3-Hydroxystearoyl-ACP [cytosol]. Fatty Acid Synthase Polyunsaturated Fatty Acid Biosynthesis (No1), encoded by FASN.
- 3-Hydroxystearoyl-ACP [cytosol] + 6.6138e-11 prot_P49327 [extracellular] → H2O [cytosol] + (2E)-Octadecenoyl-ACP [cytosol]. Fatty Acid Synthase Polyunsaturated Fatty Acid Biosynthesis (No1), encoded by FASN.
- H+ [cytosol] + NADPH [cytosol] + (2E)-Octadecenoyl-ACP [cytosol] + 8.0585e-07 prot_P49327 [extracellular] → NADP+ [cytosol] + Stearoyl-ACP [cytosol]. Fatty Acid Synthase Polyunsaturated Fatty Acid Biosynthesis (No1), encoded by FASN.
- 0.00010288 prot_P49327 [extracellular] + pmet_HMR_2151 [cytosol] → CoA [cytosol] + malonyl-[ACP] [cytosol]. (No2), encoded by FASN.
- H2O [cytosol] + tetradecanoyl-[ACP] [cytosol] + 6.6138e-11 prot_P49327 [extracellular] → [ACP] [cytosol] + H+ [cytosol] + myristic acid [cytosol]. (No1), encoded by FASN.
- H2O [cytosol] + hexadecanoyl-[ACP] [cytosol] + 6.6138e-11 prot_P49327 [extracellular] → [ACP] [cytosol] + H+ [cytosol] + palmitate [cytosol]. (No1), encoded by FASN.
- H2O [cytosol] + tridecanoyl-[ACP] [cytosol] + 6.6138e-11 prot_P49327 [extracellular] → [ACP] [cytosol] + tridecylic acid [cytosol]. (No1), encoded by FASN.
- H2O [cytosol] + pentadecanoyl-[ACP] [cytosol] + 6.6138e-11 prot_P49327 [extracellular] → [ACP] [cytosol] + pentadecylic acid [cytosol]. (No1), encoded by FASN.
- H2O [cytosol] + heptadecanoyl-[ACP] [cytosol] + 6.6138e-11 prot_P49327 [extracellular] → [ACP] [cytosol] + margaric acid [cytosol]. (No1), encoded by FASN.
- H+ [cytosol] + NADH [cytosol] + O2 [cytosol] + palmitoyl-CoA [cytosol] + 0.00079365 prot_O00767 [extracellular] → 2 H2O [cytosol] + NAD+ [cytosol] + palmitoleoyl-CoA [cytosol]. Palmitoyl Coenzyme A Desaturase (N-C16:0CoA -> N-C16:1CoA) (No1), encoded by SCD.
- H+ + malonyl-CoA + palmitoleoyl-CoA → pmet_RE3241C in the cytosol. RE3241C (arm), encoded by ELOVL5 or ELOVL6.
- 0.00010288 prot_Q9NYP7 [extracellular] + pmet_RE3241C [cytosol] → CO2 [cytosol] + CoA [cytosol] + 3-Oxo-Cis-9-Octadecenoyl Coenzyme A [cytosol]. RE3241C (No1), encoded by ELOVL5.
- 0.00010288 prot_Q9H5J4 [extracellular] + pmet_RE3241C [cytosol] → CO2 [cytosol] + CoA [cytosol] + 3-Oxo-Cis-9-Octadecenoyl Coenzyme A [cytosol]. RE3241C (No2), encoded by ELOVL6.
- H+ [cytosol] + linolenoyl-CoA [cytosol] + NADH [cytosol] + O2 [cytosol] + 0.0073409 prot_O95864 [extracellular] → (6Z,9Z,12Z,15Z)-octadecatetraenoyl-CoA [cytosol] + 2 H2O [cytosol] + NAD+ [cytosol]. Fatty Acyl Coenzyme A Desaturase (N-C18:2CoA -> N-C18:3CoA) (No1), encoded by FADS2.
- (6Z,9Z,12Z,15Z)-octadecatetraenoyl-CoA + 5 H+ + malonyl-CoA + 4 NADPH + O2 → pmet_FAEL184 in the cytosol. Fatty-Acyl Coenzyme A Elongation (N-C20:4CoA) (arm), encoded by ELOVL5 or ELOVL6.
- 0.00010288 prot_Q9NYP7 [extracellular] + pmet_FAEL184 [cytosol] → (8Z,11Z,14Z,17Z)-eicosatetraenoyl-CoA [cytosol] + CO2 [cytosol] + CoA [cytosol] + 3 H2O [cytosol] + 4 NADP+ [cytosol]. Fatty-Acyl Coenzyme A Elongation (N-C20:4CoA) (No1), encoded by ELOVL5.
- (8Z,11Z,14Z,17Z)-eicosatetraenoyl-CoA [cytosol] + H+ [cytosol] + NADH [cytosol] + O2 [cytosol] + 0.00079365 prot_O60427 [extracellular] → (5Z,8Z,11Z,14Z,17Z)-eicosapentaenoyl-CoA [cytosol] + 2 H2O [cytosol] + NAD+ [cytosol]. Fatty Acyl Coenzyme A Desaturase (N-C20:4CoA -> N-C20:5CoA) (No1), encoded by FADS1.
- (5Z,8Z,11Z,14Z,17Z)-eicosapentaenoyl-CoA + 5 H+ + malonyl-CoA + 4 NADPH + O2 → pmet_FAEL205 in the cytosol. Fatty-Acyl Coenzyme A Elongation (N-C20:5CoA) (arm), encoded by ELOVL5 or ELOVL6.
- 0.00010288 prot_Q9NYP7 [extracellular] + pmet_FAEL205 [cytosol] → (7Z,10Z,13Z,16Z,19Z)-docosapentaenoyl-CoA [cytosol] + CO2 [cytosol] + CoA [cytosol] + 3 H2O [cytosol] + 4 NADP+ [cytosol]. Fatty-Acyl Coenzyme A Elongation (N-C20:5CoA) (No1), encoded by ELOVL5.
- 0.00010288 prot_Q9H5J4 [extracellular] + pmet_FAEL205 [cytosol] → (7Z,10Z,13Z,16Z,19Z)-docosapentaenoyl-CoA [cytosol] + CO2 [cytosol] + CoA [cytosol] + 3 H2O [cytosol] + 4 NADP+ [cytosol]. Fatty-Acyl Coenzyme A Elongation (N-C20:5CoA) (No2), encoded by ELOVL6.
- 0.00010288 prot_Q9H5J4 [extracellular] + pmet_FAEL184 [cytosol] → (8Z,11Z,14Z,17Z)-eicosatetraenoyl-CoA [cytosol] + CO2 [cytosol] + CoA [cytosol] + 3 H2O [cytosol] + 4 NADP+ [cytosol]. Fatty-Acyl Coenzyme A Elongation (N-C20:4CoA) (No2), encoded by ELOVL6.
- H+ [cytosol] + NADH [cytosol] + O2 [cytosol] + stearoyl-CoA [cytosol] + 0.00079365 prot_O00767 [extracellular] → 2 H2O [cytosol] + NAD+ [cytosol] + oleoyl-CoA [cytosol]. Stearoyl Coenzyme A Desaturase (N-C18:0CoA -> N-C18:1CoA) (No1), encoded by SCD.
- H+ [cytosol] + NADH [cytosol] + O2 [cytosol] + oleoyl-CoA [cytosol] + 0.0073409 prot_O95864 [extracellular] → (6Z,9Z)-octadecadienoyl-CoA [cytosol] + 2 H2O [cytosol] + NAD+ [cytosol]. Fatty Acyl Coenzyme A Desaturase (N-C18:1CoA -> N-C18:2CoA) (No1), encoded by FADS2.
- H+ [cytosol] + NADH [cytosol] + O2 [cytosol] + stearoyl-CoA [cytosol] + 0.00079365 prot_O00767 [extracellular] → 2 H2O [cytosol] + NAD+ [cytosol] + 11-Octadecenoyl Coenzyme A [cytosol]. Stearoyl Coenzyme A Desaturase (N-C18:0CoA -> N-C18:1CoA) (No1), encoded by SCD.
- H+ [cytosol] + NADH [cytosol] + O2 [cytosol] + 11-Octadecenoyl Coenzyme A [cytosol] + 0.0073409 prot_O95864 [extracellular] → (6Z,9Z)-octadecadienoyl-CoA [cytosol] + 2 H2O [cytosol] + NAD+ [cytosol]. Fatty Acyl Coenzyme A Desaturase (N-C18:1CoA -> N-C18:2CoA) (No1), encoded by FADS2.
- H+ [cytosol] + NADH [cytosol] + O2 [cytosol] + stearoyl-CoA [cytosol] + 0.00079365 prot_O00767 [extracellular] → (2E)-octadecenoyl-CoA [cytosol] + 2 H2O [cytosol] + NAD+ [cytosol]. Stearoyl Coenzyme A Desaturase (N-C18:0CoA -> N-C18:1CoA) (No1), encoded by SCD.
- (2E)-octadecenoyl-CoA [cytosol] + H+ [cytosol] + NADH [cytosol] + O2 [cytosol] + 0.0073409 prot_O95864 [extracellular] → (6Z,9Z)-octadecadienoyl-CoA [cytosol] + 2 H2O [cytosol] + NAD+ [cytosol]. Fatty Acyl Coenzyme A Desaturase (N-C18:1CoA -> N-C18:2CoA) (No1), encoded by FADS2.
- H+ + linoleoyl-CoA + NADH + O2 → pmet_DESAT18_9 in the cytosol. Fatty Acyl Coenzyme A Desaturase (N-C18:2CoA -> N-C18:3CoA) (arm), encoded by FADS2 or FADS1.
- 0.0073409 prot_O95864 [extracellular] + pmet_DESAT18_9 [cytosol] → gamma-linolenoyl-CoA [cytosol] + 2 H2O [cytosol] + NAD+ [cytosol]. Fatty Acyl Coenzyme A Desaturase (N-C18:2CoA -> N-C18:3CoA) (No1), encoded by FADS2.
- gamma-linolenoyl-CoA + 5 H+ + malonyl-CoA + 4 NADPH + O2 → pmet_FAEL183 in the cytosol. Fatty-Acyl Coenzyme A Elongation (N-C18:3CoA) (arm), encoded by ELOVL5 or ELOVL6.
- 0.00010288 prot_Q9NYP7 [extracellular] + pmet_FAEL183 [cytosol] → CO2 [cytosol] + CoA [cytosol] + dihomo-gamma-linolenoyl-CoA [cytosol] + 3 H2O [cytosol] + 4 NADP+ [cytosol]. Fatty-Acyl Coenzyme A Elongation (N-C18:3CoA) (No1), encoded by ELOVL5.
- dihomo-gamma-linolenoyl-CoA [cytosol] + H+ [cytosol] + NADH [cytosol] + O2 [cytosol] + 0.00079365 prot_O60427 [extracellular] → arachidonyl-CoA [cytosol] + 2 H2O [cytosol] + NAD+ [cytosol]. Fatty Acyl Coenzyme A Desaturase (N-C20:3CoA -> N-C20:4CoA) (No1), encoded by FADS1.
- arachidonyl-CoA + 5 H+ + malonyl-CoA + 4 NADPH + O2 → pmet_FAEL204 in the cytosol. Fatty-Acyl Coenzyme A Elongation (N-C20:4CoA) (arm), encoded by ELOVL5 or ELOVL6.
- 0.00010288 prot_Q9NYP7 [extracellular] + pmet_FAEL204 [cytosol] → (7Z,10Z,13Z,16Z)-docosatetraenoyl-CoA [cytosol] + CO2 [cytosol] + CoA [cytosol] + 3 H2O [cytosol] + 4 NADP+ [cytosol]. Fatty-Acyl Coenzyme A Elongation (N-C20:4CoA) (No1), encoded by ELOVL5.
- 0.00010288 prot_Q9H5J4 [extracellular] + pmet_FAEL204 [cytosol] → (7Z,10Z,13Z,16Z)-docosatetraenoyl-CoA [cytosol] + CO2 [cytosol] + CoA [cytosol] + 3 H2O [cytosol] + 4 NADP+ [cytosol]. Fatty-Acyl Coenzyme A Elongation (N-C20:4CoA) (No2), encoded by ELOVL6.
- 0.00010288 prot_Q9H5J4 [extracellular] + pmet_FAEL183 [cytosol] → CO2 [cytosol] + CoA [cytosol] + dihomo-gamma-linolenoyl-CoA [cytosol] + 3 H2O [cytosol] + 4 NADP+ [cytosol]. Fatty-Acyl Coenzyme A Elongation (N-C18:3CoA) (No2), encoded by ELOVL6.
- 0.00079365 prot_O60427 [extracellular] + pmet_DESAT18_9 [cytosol] → gamma-linolenoyl-CoA [cytosol] + 2 H2O [cytosol] + NAD+ [cytosol]. Fatty Acyl Coenzyme A Desaturase (N-C18:2CoA -> N-C18:3CoA) (No2), encoded by FADS1.
- acetyl-CoA [cytosol] + 9 H+ [cytosol] + 3 malonyl-CoA [cytosol] + 6 NADPH [cytosol] + 0.00010288 prot_P49327 [extracellular] → 3 CO2 [cytosol] + 3 CoA [cytosol] + 3 H2O [cytosol] + 6 NADP+ [cytosol] + octanoyl-CoA [cytosol]. Fatty Acyl Coenzyme A Synthase (N-C8:0CoA), Lumped Reaction (No1), encoded by FASN.
- HMA [cytosol] + NADP+ [cytosol] + 6.6138e-11 prot_P49327 [extracellular] → 3-oxotetradecanoyl-[ACP] [cytosol] + NADPH [cytosol]. (3R)-3-Hydroxytetradecanoyl-[Acyl-Carrier-Protein]:NADP+ Oxidoreductase Fatty Acid Biosynthesis (No1), encoded by FASN.
- H+ + malonyl-CoA + eicosanoyl-CoA + 0.00010684 prot_Q9Y4K0 → CO2 + CoA + 3-oxodocosanoyl-CoA in the extracellular. RE0569E (No1), encoded by LOXL2.
- H+ + malonyl-CoA + palmitoleoyl-CoA → pmet_RE3241R in the endoplasmic reticulum. RE3241R (arm), encoded by ELOVL5 or ELOVL1 or ELOVL6.
- 0.00010288 prot_Q9NYP7 [extracellular] + pmet_RE3241R [endoplasmic reticulum] → CO2 [endoplasmic reticulum] + CoA [endoplasmic reticulum] + 3-Oxo-Cis-9-Octadecenoyl Coenzyme A [endoplasmic reticulum]. RE3241R (No1), encoded by ELOVL5.
- H+ [endoplasmic reticulum] + NADPH [endoplasmic reticulum] + 3-Oxo-Cis-9-Octadecenoyl Coenzyme A [endoplasmic reticulum] + 3.8052e-06 prot_Q9BW60 [extracellular] → NADP+ [endoplasmic reticulum] + 3(S)-Hydroxy-Cis-9-Octadecenoyl Coenzyme A [endoplasmic reticulum]. RE3242R (No1), encoded by ELOVL1.
- 3(S)-Hydroxy-Cis-9-Octadecenoyl Coenzyme A [endoplasmic reticulum] + 1.4172e-07 prot_Q9BW60 [extracellular] → H2O [endoplasmic reticulum] + Trans,Cis-2,9-Octadecadienoyl Coenzyme A [endoplasmic reticulum]. RE3243R (No1), encoded by ELOVL1.
- H+ [endoplasmic reticulum] + NADPH [endoplasmic reticulum] + Trans,Cis-2,9-Octadecadienoyl Coenzyme A [endoplasmic reticulum] + 3.8052e-06 prot_Q9BW60 [extracellular] → NADP+ [endoplasmic reticulum] + oleoyl-CoA [endoplasmic reticulum]. RE3244R (No1), encoded by ELOVL1.
- H+ + malonyl-CoA + oleoyl-CoA → pmet_RE3224R in the endoplasmic reticulum. RE3224R (arm), encoded by ELOVL5 or ELOVL1 or ELOVL6.
- 0.00010288 prot_Q9NYP7 [extracellular] + pmet_RE3224R [endoplasmic reticulum] → CO2 [endoplasmic reticulum] + CoA [endoplasmic reticulum] + 3-oxo-11-cis-eicosenoyl-CoA [endoplasmic reticulum]. RE3224R (No1), encoded by ELOVL5.
- H+ [endoplasmic reticulum] + NADPH [endoplasmic reticulum] + 3-oxo-11-cis-eicosenoyl-CoA [endoplasmic reticulum] + 3.8052e-06 prot_Q9BW60 [extracellular] → NADP+ [endoplasmic reticulum] + 3(S)-hydroxy-11-cis-eicosenoyl-CoA [endoplasmic reticulum]. RE3227R (No1), encoded by ELOVL1.
- 3(S)-hydroxy-11-cis-eicosenoyl-CoA [endoplasmic reticulum] + 1.4172e-07 prot_Q9BW60 [extracellular] → H2O [endoplasmic reticulum] + trans,cis-2,11-eicosadienoyl-CoA [endoplasmic reticulum]. RE3228R (No1), encoded by ELOVL1.
- H+ [endoplasmic reticulum] + NADPH [endoplasmic reticulum] + trans,cis-2,11-eicosadienoyl-CoA [endoplasmic reticulum] + 3.8052e-06 prot_Q9BW60 [extracellular] → (11Z)-eicosenoyl-CoA [endoplasmic reticulum] + NADP+ [endoplasmic reticulum]. RE3229R (No1), encoded by ELOVL1.
- (11Z)-eicosenoyl-CoA + H+ + malonyl-CoA → pmet_RE3225R in the endoplasmic reticulum. RE3225R (arm), encoded by ELOVL5 or ELOVL1 or ELOVL6.
- 0.00010288 prot_Q9NYP7 [extracellular] + pmet_RE3225R [endoplasmic reticulum] → CO2 [endoplasmic reticulum] + CoA [endoplasmic reticulum] + 3-oxo-13cis-docosenoyl-CoA [endoplasmic reticulum]. RE3225R (No1), encoded by ELOVL5.
- H+ [endoplasmic reticulum] + NADPH [endoplasmic reticulum] + 3-oxo-13cis-docosenoyl-CoA [endoplasmic reticulum] + 3.8052e-06 prot_Q9BW60 [extracellular] → NADP+ [endoplasmic reticulum] + 3(S)-hydroxy-13-cis-docosenoyl-CoA [endoplasmic reticulum]. RE3230R (No1), encoded by ELOVL1.
- 3(S)-hydroxy-13-cis-docosenoyl-CoA [endoplasmic reticulum] + 1.4172e-07 prot_Q9BW60 [extracellular] → H2O [endoplasmic reticulum] + trans,cis-2,13-docosadienoyl-CoA [endoplasmic reticulum]. RE3231R (No1), encoded by ELOVL1.
- H+ [endoplasmic reticulum] + NADPH [endoplasmic reticulum] + trans,cis-2,13-docosadienoyl-CoA [endoplasmic reticulum] + 3.8052e-06 prot_Q9BW60 [extracellular] → (13Z)-docosenoyl-CoA [endoplasmic reticulum] + NADP+ [endoplasmic reticulum]. RE3232R (No1), encoded by ELOVL1.
- (13Z)-docosenoyl-CoA + H+ + malonyl-CoA → pmet_RE3226R in the endoplasmic reticulum. RE3226R (arm), encoded by ELOVL5 or ELOVL1 or ELOVL6.
- 0.00010288 prot_Q9NYP7 [extracellular] + pmet_RE3226R [endoplasmic reticulum] → CO2 [endoplasmic reticulum] + CoA [endoplasmic reticulum] + 3-oxo-cis-15-tetracosaenoyl-CoA [endoplasmic reticulum]. RE3226R (No1), encoded by ELOVL5.
- H+ [endoplasmic reticulum] + NADPH [endoplasmic reticulum] + 3-oxo-cis-15-tetracosaenoyl-CoA [endoplasmic reticulum] + 3.8052e-06 prot_Q9BW60 [extracellular] → NADP+ [endoplasmic reticulum] + 3(S)-hydroxy-cis-15-tetracosaenoyl-CoA [endoplasmic reticulum]. RE3234R (No1), encoded by ELOVL1.
- 3(S)-hydroxy-cis-15-tetracosaenoyl-CoA [endoplasmic reticulum] + 1.4172e-07 prot_Q9BW60 [extracellular] → H2O [endoplasmic reticulum] + trans,cis-2,15-tetracosadienoyl-CoA [endoplasmic reticulum]. RE3235R (No1), encoded by ELOVL1.
- H+ [endoplasmic reticulum] + NADPH [endoplasmic reticulum] + trans,cis-2,15-tetracosadienoyl-CoA [endoplasmic reticulum] + 3.8052e-06 prot_Q9BW60 [extracellular] → (15Z)-tetracosenoyl-CoA [endoplasmic reticulum] + NADP+ [endoplasmic reticulum]. RE3236R (No1), encoded by ELOVL1.
- (15Z)-tetracosenoyl-CoA [endoplasmic reticulum] + NADP+ [endoplasmic reticulum] + 1.4172e-07 prot_Q9BW60 [extracellular] → H+ [endoplasmic reticulum] + NADPH [endoplasmic reticulum] + trans,cis-2,15-tetracosadienoyl-CoA [endoplasmic reticulum]. RE3236R (reversible) (No1), encoded by ELOVL1.
- H2O [endoplasmic reticulum] + trans,cis-2,15-tetracosadienoyl-CoA [endoplasmic reticulum] + 1.4172e-07 prot_Q9BW60 [extracellular] → 3(S)-hydroxy-cis-15-tetracosaenoyl-CoA [endoplasmic reticulum]. RE3235R (reversible) (No1), encoded by ELOVL1.
- NADP+ [endoplasmic reticulum] + 3(S)-hydroxy-cis-15-tetracosaenoyl-CoA [endoplasmic reticulum] + 1.4172e-07 prot_Q9BW60 [extracellular] → H+ [endoplasmic reticulum] + NADPH [endoplasmic reticulum] + 3-oxo-cis-15-tetracosaenoyl-CoA [endoplasmic reticulum]. RE3234R (reversible) (No1), encoded by ELOVL1.
- 0.00010288 prot_Q9BW60 [extracellular] + pmet_RE3226R [endoplasmic reticulum] → CO2 [endoplasmic reticulum] + CoA [endoplasmic reticulum] + 3-oxo-cis-15-tetracosaenoyl-CoA [endoplasmic reticulum]. RE3226R (No2), encoded by ELOVL1.
- 0.00010288 prot_Q9H5J4 [extracellular] + pmet_RE3226R [endoplasmic reticulum] → CO2 [endoplasmic reticulum] + CoA [endoplasmic reticulum] + 3-oxo-cis-15-tetracosaenoyl-CoA [endoplasmic reticulum]. RE3226R (No3), encoded by ELOVL6.
- (13Z)-docosenoyl-CoA [endoplasmic reticulum] + NADP+ [endoplasmic reticulum] + 1.4172e-07 prot_Q9BW60 [extracellular] → H+ [endoplasmic reticulum] + NADPH [endoplasmic reticulum] + trans,cis-2,13-docosadienoyl-CoA [endoplasmic reticulum]. RE3232R (reversible) (No1), encoded by ELOVL1.
- H2O [endoplasmic reticulum] + trans,cis-2,13-docosadienoyl-CoA [endoplasmic reticulum] + 1.4172e-07 prot_Q9BW60 [extracellular] → 3(S)-hydroxy-13-cis-docosenoyl-CoA [endoplasmic reticulum]. RE3231R (reversible) (No1), encoded by ELOVL1.
- NADP+ [endoplasmic reticulum] + 3(S)-hydroxy-13-cis-docosenoyl-CoA [endoplasmic reticulum] + 1.4172e-07 prot_Q9BW60 [extracellular] → H+ [endoplasmic reticulum] + NADPH [endoplasmic reticulum] + 3-oxo-13cis-docosenoyl-CoA [endoplasmic reticulum]. RE3230R (reversible) (No1), encoded by ELOVL1.
- 0.00010288 prot_Q9BW60 [extracellular] + pmet_RE3225R [endoplasmic reticulum] → CO2 [endoplasmic reticulum] + CoA [endoplasmic reticulum] + 3-oxo-13cis-docosenoyl-CoA [endoplasmic reticulum]. RE3225R (No2), encoded by ELOVL1.
- 0.00010288 prot_Q9H5J4 [extracellular] + pmet_RE3225R [endoplasmic reticulum] → CO2 [endoplasmic reticulum] + CoA [endoplasmic reticulum] + 3-oxo-13cis-docosenoyl-CoA [endoplasmic reticulum]. RE3225R (No3), encoded by ELOVL6.
- (11Z)-eicosenoyl-CoA [endoplasmic reticulum] + NADP+ [endoplasmic reticulum] + 1.4172e-07 prot_Q9BW60 [extracellular] → H+ [endoplasmic reticulum] + NADPH [endoplasmic reticulum] + trans,cis-2,11-eicosadienoyl-CoA [endoplasmic reticulum]. RE3229R (reversible) (No1), encoded by ELOVL1.
- H2O [endoplasmic reticulum] + trans,cis-2,11-eicosadienoyl-CoA [endoplasmic reticulum] + 1.4172e-07 prot_Q9BW60 [extracellular] → 3(S)-hydroxy-11-cis-eicosenoyl-CoA [endoplasmic reticulum]. RE3228R (reversible) (No1), encoded by ELOVL1.
- NADP+ [endoplasmic reticulum] + 3(S)-hydroxy-11-cis-eicosenoyl-CoA [endoplasmic reticulum] + 1.4172e-07 prot_Q9BW60 [extracellular] → H+ [endoplasmic reticulum] + NADPH [endoplasmic reticulum] + 3-oxo-11-cis-eicosenoyl-CoA [endoplasmic reticulum]. RE3227R (reversible) (No1), encoded by ELOVL1.
- 0.00010288 prot_Q9BW60 [extracellular] + pmet_RE3224R [endoplasmic reticulum] → CO2 [endoplasmic reticulum] + CoA [endoplasmic reticulum] + 3-oxo-11-cis-eicosenoyl-CoA [endoplasmic reticulum]. RE3224R (No2), encoded by ELOVL1.
- 0.00010288 prot_Q9H5J4 [extracellular] + pmet_RE3224R [endoplasmic reticulum] → CO2 [endoplasmic reticulum] + CoA [endoplasmic reticulum] + 3-oxo-11-cis-eicosenoyl-CoA [endoplasmic reticulum]. RE3224R (No3), encoded by ELOVL6.
- NADP+ [endoplasmic reticulum] + oleoyl-CoA [endoplasmic reticulum] + 0.0037037 prot_Q9BW60 [extracellular] → H+ [endoplasmic reticulum] + NADPH [endoplasmic reticulum] + Trans,Cis-2,9-Octadecadienoyl Coenzyme A [endoplasmic reticulum]. RE3244R (reversible) (No1), encoded by ELOVL1.
- H2O [endoplasmic reticulum] + Trans,Cis-2,9-Octadecadienoyl Coenzyme A [endoplasmic reticulum] + 1.4172e-07 prot_Q9BW60 [extracellular] → 3(S)-Hydroxy-Cis-9-Octadecenoyl Coenzyme A [endoplasmic reticulum]. RE3243R (reversible) (No1), encoded by ELOVL1.
- NADP+ [endoplasmic reticulum] + 3(S)-Hydroxy-Cis-9-Octadecenoyl Coenzyme A [endoplasmic reticulum] + 1.4172e-07 prot_Q9BW60 [extracellular] → H+ [endoplasmic reticulum] + NADPH [endoplasmic reticulum] + 3-Oxo-Cis-9-Octadecenoyl Coenzyme A [endoplasmic reticulum]. RE3242R (reversible) (No1), encoded by ELOVL1.
- 0.00010288 prot_Q9BW60 [extracellular] + pmet_RE3241R [endoplasmic reticulum] → CO2 [endoplasmic reticulum] + CoA [endoplasmic reticulum] + 3-Oxo-Cis-9-Octadecenoyl Coenzyme A [endoplasmic reticulum]. RE3241R (No2), encoded by ELOVL1.
- 0.00010288 prot_Q9H5J4 [extracellular] + pmet_RE3241R [endoplasmic reticulum] → CO2 [endoplasmic reticulum] + CoA [endoplasmic reticulum] + 3-Oxo-Cis-9-Octadecenoyl Coenzyme A [endoplasmic reticulum]. RE3241R (No3), encoded by ELOVL6.
- H+ [cytosol] + myristoyl-CoA [cytosol] + NADH [cytosol] + O2 [cytosol] + 0.0073409 prot_O95864 [extracellular] → 2 H2O [cytosol] + NAD+ [cytosol] + Tetradecenoyl Coenzyme A (N-C14:1) [cytosol]. Desaturation of Myristic Acid to 9-Tetradecenoic Acid (No1), encoded by FADS2.